One subsystem of Path2Models BMID000000141429, a genome-scale metabolic model of Lactobacillus reuteri (strain DSM 20016): 1 reaction and 2 genes.
The model assigns no subsystems; reactions are grouped by the KEGG pathway of their KEGG reaction, so a group may be only a fragment of its pathway. Arrows are two-way because the pipeline did not curate directions.

reaction | equation | compartment | EC | gene rule | PMID
dTDPglucose 4,6-hydro-lyase | H2O + dTDP-4-dehydro-6-deoxy-alpha-D-glucose <-> dTDP-alpha-D-glucose | intracellular | 4.2.1.46 | Lreu_1055 or MetaCyc_GC7Y_1115_MONOMER | -

Subsystem: Biosynthesis of vancomycin group antibiotics